Pathway: Phenazine biosynthesis - Streptomyces sp. RPA4-5
KEGG pathway srpa00405
Organism: Streptomyces sp. RPA4-5 (Prokaryotes > Bacteria > Actinomycetota > Streptomyces)
Projected from a reference pathway through KEGG orthologs, so not all of it need apply to this organism.
Only part of this genome's gene assignments is listed here.
Class: Metabolism > Biosynthesis of other secondary metabolites

Reactions
* Chorismate => Anthranilate. Chorismate + L-Glutamine <=> Anthranilate + Pyruvate + L-Glutamate (R00986, EC 4.1.3.27). Catalysed by anthranilate synthase component I: HEP86_11375.
